AGORA2 Staphylococcus aureus subsp aureus JKD6159: Purine synthesis
Organism: Staphylococcus aureus subsp aureus JKD6159
11 reactions and 12 genes.

1. adenylsuccinate lyase, EC 4.3.2.2
   N6-(1,2-Dicarboxyethyl)-AMP <=> AMP + Fumarate  (cytosol)
   Genes: SAA6159_RS09940
   Rhea 16856; KEGG R01083; MetaNetX MNXR95493

2. adenylosuccinate lyase, EC 4.3.2.2
   (S)-2-[5-Amino-1-(5-phospho-D-ribosyl)imidazole-4-carboxamido]succinate <=> 5-Amino-1-(5-Phospho-D-ribosyl)imidazole-4-carboxamide + Fumarate  (cytosol)
   Genes: SAA6159_RS09940
   MetaNetX MNXR95494

3. Phosphoribosylaminoimidazolecarboxamide Formyltransferase, EC 2.1.2.3
   10-Formyltetrahydrofolate + 5-Amino-1-(5-Phospho-D-ribosyl)imidazole-4-carboxamide <=> 5-Formamido-1-(5-phospho-D-ribosyl)imidazole-4-carboxamide + 5,6,7,8-Tetrahydrofolate  (cytosol)
   Genes: 869816.3.981_12.peg
   Rhea 22195; KEGG R04560; MetaNetX MNXR95639

4. IMP Cyclohydrolase, EC 2.1.2.3, 3.5.4.10
   H2O + IMP <=> 5-Formamido-1-(5-phospho-D-ribosyl)imidazole-4-carboxamide  (cytosol)
   Genes: 869816.3.981_12.peg
   Rhea 18448; KEGG R01127; MetaNetX MNXR100783

5. Glutamine Phosphoribosyldiphosphate Amidotransferase, EC 2.4.2.14
   L-glutamine + H2O + 5-Phospho-alpha-D-ribose 1-diphosphate => L-glutamate + Diphosphate + 5-Phospho-beta-D-ribosylamine  (cytosol)
   Genes: 869816.3.978.peg
   Rhea 14908; KEGG R01072; MetaNetX MNXR100287

6. phosphoribosylglycinamide synthetase, EC 6.3.4.13
   ATP + Glycine + 5-Phospho-beta-D-ribosylamine => ADP + N1-(5-Phospho-D-ribosyl)glycinamide + H+ + phosphate  (cytosol)
   Genes: 869816.3.982.peg
   MetaNetX MNXR69784

7. phosphoribosylglycinamide formyltransferase, irreversible, EC 2.1.2.2
   10-Formyltetrahydrofolate + N1-(5-Phospho-D-ribosyl)glycinamide => N2-Formyl-N1-(5-phospho-D-ribosyl)glycinamide + H+ + 5,6,7,8-Tetrahydrofolate  (cytosol)
   Genes: 869816.3.980_3.peg
   MetaNetX MNXR2551

8. Phosphoribosylformylglycinamidine Synthase, EC 6.3.5.3
   ATP + N2-Formyl-N1-(5-phospho-D-ribosyl)glycinamide + L-glutamine + H2O => ADP + 2-(Formamido)-N1-(5-phospho-D-ribosyl)acetamidine + L-glutamate + H+ + phosphate  (cytosol)
   Genes: 869816.3.975_7.peg or 869816.3.976_6.peg or 869816.3.977_5.peg
   MetaNetX MNXR103165

9. phosphoribosylaminoimidazole synthase, EC 6.3.3.1
   ATP + 2-(Formamido)-N1-(5-phospho-D-ribosyl)acetamidine => ADP + 5-amino-1-(5-phospho-D-ribosyl)imidazole + 2 H+ + phosphate  (cytosol)
   Genes: 869816.3.979_8.peg
   MetaNetX MNXR103157

10. Phosphoribosylaminoimidazole carboxylase, EC 4.1.1.21
   5-amino-1-(5-phospho-D-ribosyl)imidazole + ATP + Bicarbonate => 5-amino-1-(5-phospho-D-ribosyl)imidazole-4-carboxylate + ADP + H+ + phosphate  (cytosol)
   Genes: 869816.3.972_22.peg or 869816.3.973_9.peg
   MetaNetX MNXR79878

11. phosphoribosylaminoimidazolesuccinocarboxamide synthase, EC 6.3.2.6
   5-amino-1-(5-phospho-D-ribosyl)imidazole-4-carboxylate + L-aspartate + ATP => (S)-2-[5-Amino-1-(5-phospho-D-ribosyl)imidazole-4-carboxamido]succinate + ADP + H+ + phosphate  (cytosol)
   Genes: 869816.3.974_10.peg
   MetaNetX MNXR103158